Nitrogen metabolism in an organism or community that the file does not name
Subsystem of ModelinRefCondition_pre6a (SystemsBioinformatics/cbmpy), a genome-scale metabolic model of an organism or community that the file does not name. It holds 5 reactions.
The model file names no subsystems; reactions are grouped by the subsystem or pathway that their identifiers have in BiGG, VMH, KEGG or MetaCyc, so a group may be only a fragment of its pathway.

- 2 H+ + 2 Reduced ferredoxin + Nitrate → H2O + 2 Oxidized ferredoxin + Nitric acid in the cytosol. ferredoxin-nitrate reductase (EC 1.7.7.2), no gene assigned.
- 8 H+ + 6 Reduced ferredoxin + Nitric acid → 2 H2O + Ammonium + 6 Oxidized ferredoxin in the cytosol. Ferredoxin-Nitrite Reductase (EC 1.7.7.1), no gene assigned.
- 3 H+ + Bicarbonate + Cyanate → 2 CO2 + Ammonium in the cytosol. Cyanate aminohydrolase (EC 4.2.1.104), no gene assigned.
- 2 H+ + 2-Oxoglutarate + L-Glutamine + 2 Reduced ferredoxin → 2 L-Glutamate + 2 Oxidized ferredoxin in the cytosol. L-glutamate_ferredoxin oxidoreductase (EC 1.4.7.1), no gene assigned.
- NADH + CO2 + Ammonium + 5,10-Methylenetetrahydrofolate → NAD+ + 5,6,7,8-Tetrahydrofolate + Glycine in the cytosol. glycine cleavage system, cytosol (EC 1.4.4.2, 1.8.1.4, 2.1.2.10), no gene assigned.